742766.3 (emmamglass/ProbioticsAndWomensHealth): Thiamine metabolism
Organism: Dysgonomonas gadei ATCC BAA-286
10 reactions and 18 genes.
The model file names no subsystems; reactions are grouped by the subsystem or pathway that their identifiers have in BiGG, VMH, KEGG or MetaCyc, so a group may be only a fragment of its pathway.
The model names genes by KEGG entries, such as pru:PRU_2766. These are probably homologs, not this organism's own genes.

1. Hydroxymethylpyrimidine Kinase (Phosphorylating), EC 2.7.1.49
   Toxopyrimidine + ATP ⇌ ADP + H+ + 4-Amino-5-phosphomethyl-2-methylpyrimidine  (cytosol)
   Genes: pru:PRU_2766 or pje:CRM71_07580 or pdn:HMPREF9137_0302 or peo:AS203_08770 or dys:G7050_04635 or pdt:Prede_1751

2. Hydroxymethylpyrimidine Phosphokinase, EC 2.7.4.7
   4-Amino-5-phosphomethyl-2-methylpyrimidine + ATP ⇌ 4-Amino-2-methyl-5-diphosphomethylpyrimidine + ADP  (cytosol)
   Genes: pru:PRU_2766 or pje:CRM71_07580 or pdn:HMPREF9137_0302 or peo:AS203_08770 or dys:G7050_04635 or pdt:Prede_1751

3. Tmp-Ppase, EC 2.5.1.3
   H+ + 4-Methyl-5--2-phosphoethyl-thiazole + 4-Amino-2-methyl-5-diphosphomethylpyrimidine ⇌ PPi + Thiamine phosphate  (cytosol)
   Genes: dys:G7050_04645

4. Rxnqt-4191.D, EC 3.1.3.-, 3.1.3.100, 3.1.3.2
   Thiamine phosphate + H2O → Phosphate + H+ + Thiamin  (cytosol)
   Genes: dys:G7050_03985 or boa:Bovatus_01469 or dys:G7050_04140 or llm:llmg_1854 or psuu:Psuf_007680 or dys:G7050_14385

5. Thiamine Pyrophosphokinase, EC 2.7.6.2
   Thiamin + ATP ⇌ TPP + AMP + H+  (cytosol)
   Genes: dys:G7050_15845

6. Thiamin Diphosphate Phosphohydrolase, EC 3.6.1.15
   H2O + TPP ⇌ Phosphate + H+ + Thiamine phosphate  (cytosol)
   Genes: boa:Bovatus_01469 or dys:G7050_04140 or psuu:Psuf_007680

7. ATP:thiamin-phosphate phosphotransferase, EC 2.7.4.16
   ATP + Thiamine phosphate → ADP + TPP  (cytosol)
   Genes: dys:G7050_05555

8. Hydroxyethylthiazole Kinase, EC 2.7.1.50
   4-Methyl-5--2-hydroxyethyl-thiazole + ATP ⇌ 4-Methyl-5--2-phosphoethyl-thiazole + ADP + H+  (cytosol)
   Genes: dys:G7050_04650

9. 1-Deoxy-D-Xylulose-5-Phosphate Synthase, EC 2.2.1.7
   Pyruvate + H+ + Glyceraldehyde3-phosphate → CO2 + 1-deoxy-D-xylulose5-phosphate  (cytosol)
   Genes: dys:G7050_06190

10. Thiamin Hydrolase, EC 3.5.99.2
   Toxopyrimidine + 4-Methyl-5--2-hydroxyethyl-thiazole → H2O + Thiamin  (cytosol)
   Genes: dys:G7050_04640